Generated from BioCyc Pathway/Genome Database (bernardnguyen/RetSynth): heliocides biosynthesis
Organism: an organism or community that the file does not name
8 reactions.

- hemigossypolone + (E)-beta-ocimene + an oxidized electron acceptor -> heliocide H1 + a reduced electron acceptor in the CCO-CYTOSOL. RXN-9179, no gene assigned.
- hemigossypolone-6-methyl ether + beta-myrcene + an oxidized electron acceptor -> heliocide B2 + a reduced electron acceptor in the CCO-CYTOSOL. RXN-9182, no gene assigned.
- hemigossypolone-6-methyl ether + (E)-beta-ocimene + an oxidized electron acceptor -> heliocide B4 + a reduced electron acceptor in the CCO-CYTOSOL. RXN-9185, no gene assigned.
- hemigossypolone + beta-myrcene + an oxidized electron acceptor -> heliocide H3 + a reduced electron acceptor in the CCO-CYTOSOL. RXN-9178, no gene assigned.
- hemigossypolone-6-methyl ether + (E)-beta-ocimene + an oxidized electron acceptor -> heliocide B1 + a reduced electron acceptor in the CCO-CYTOSOL. RXN-9184, no gene assigned.
- hemigossypolone + beta-myrcene + an oxidized electron acceptor -> heliocide H2 + a reduced electron acceptor in the CCO-CYTOSOL. RXN-9177, no gene assigned.
- hemigossypolone + (E)-beta-ocimene + an oxidized electron acceptor -> heliocide H4 + a reduced electron acceptor in the CCO-CYTOSOL. RXN-9180, no gene assigned.
- hemigossypolone-6-methyl ether + beta-myrcene + an oxidized electron acceptor -> heliocide B3 + a reduced electron acceptor in the CCO-CYTOSOL. RXN-9183, no gene assigned.